One subsystem of Bacillus_anthracis_str._'Ames_Ancestor'_SEED_model (yw595/SEED), a genome-scale metabolic model of Bacillus anthracis str. 'Ames Ancestor': 11 reactions and 13 genes.

1. ATP:D-ribose-5-phosphate pyrophosphotransferase, EC 2.7.6.1
   ATP + ribose-5-phosphate <-> AMP + PRPP  (cytosol)
   Genes: peg.354

2. 5-Phosphoribosylamine:pyrophosphate phosphoribosyltransferase, EC 2.4.2.14
   H2O + L-Glutamine + PRPP -> PPi + L-Glutamate + 5-Phosphoribosylamine  (cytosol)
   Genes: peg.581

3. 5-Phospho-D-ribosylamine:glycine ligase (ADP-forming), EC 6.3.4.13
   ATP + Glycine + 5-Phosphoribosylamine -> ADP + Phosphate + H+ + GAR  (cytosol)
   Genes: peg.585

4. 10-Formyltetrahydrofolate:5'-phosphoribosylglycinamide, EC 2.1.2.2
   10-Formyltetrahydrofolate + GAR <-> H+ + Tetrahydrofolate + N-Formyl-GAR  (cytosol)
   Genes: peg.583

5. 10-Formyltetrahydrofolate:5'-phosphoribosyl-5-amino-4-, EC 2.1.2.3
   10-Formyltetrahydrofolate + AICAR <-> Tetrahydrofolate + FAICAR  (cytosol)
   Genes: peg.584

6. IMP 1,2-hydrolase (decyclizing), EC 2.1.2.3, 3.5.4.10
   H2O + IMP <-> FAICAR  (cytosol)
   Genes: peg.584

7. 5'-Phosphoribosylformylglycinamide:L-glutamine amido-ligase, EC 6.3.5.3
   H2O + ATP + L-Glutamine + N-Formyl-GAR -> ADP + Phosphate + L-Glutamate + H+ + 5'-Phosphoribosylformylglycinamidine  (cytosol)
   Genes: peg.578 and peg.579 and peg.580

8. 2-(Formamido)-N1-(5-phosphoribosyl)acetamidine cyclo-ligase, EC 6.3.3.1
   ATP + 5'-Phosphoribosylformylglycinamidine <-> ADP + Phosphate + H+ + AIR  (cytosol)
   Genes: peg.582

9. 1-(5-Phospho-D-ribosyl)-5-amino-4-imidazolecarboxylate carboxy-lyase, EC 4.1.1.21
   H+ + 5'-Phosphoribosyl-4-carboxy-5-aminoimidazole -> CO2 + AIR  (cytosol)
   Genes: peg.574 and peg.575

10. 1-(5-Phosphoribosyl)-5-amino-4-carboxyimidazole:L-aspartate ligase, EC 6.3.2.6
   ATP + L-Aspartate + 5'-Phosphoribosyl-4-carboxy-5-aminoimidazole -> ADP + Phosphate + 2 H+ + SAICAR  (cytosol)
   Genes: peg.577

11. 1-(5'-Phosphoribosyl)-5-amino-4-(N-succinocarboxamide)-imidazole, EC 4.3.2.2
   SAICAR <-> Fumarate + AICAR  (cytosol)
   Genes: peg.576

Subsystem: De Novo Purine Biosynthesis